Limonene and pinene degradation - Rhodococcus sp. 21391
KEGG pathway rhzq00903
Organism: Rhodococcus sp. 21391 (Prokaryotes > Bacteria > Actinomycetota > Rhodococcus)
The steps and any description are KEGG's general ones. This genome's genes are matched to them by orthology.
Only part of this genome's gene assignments is listed here.
Class: Metabolism > Metabolism of terpenoids and polyketides

Reactions:
(-)-trans-Carveol => (-)-Carvone. (-)-trans-Carveol + NADP+ <=> (-)-Carvone + NADPH + H+ (R03114, EC 1.1.1.243). Catalysed by (-)-trans-carveol dehydrogenase: GO592_35430.
Perillyl aldehyde => Perillic acid. Perillyl aldehyde + H2O + NAD+ <=> Perillic acid + NADH + H+ (R06366, EC 1.2.1.3). Catalysed by aldehyde dehydrogenase (NAD+): GO592_10530, GO592_11275, GO592_23695, GO592_32650, GO592_32750, GO592_34165, GO592_39385.
